Cardiolipin Biosynthesis CL(15:0/20:1(13Z)/15:0/20:1(13Z)) (SMP0010946, PW011804)

Organism: Saccharomyces cerevisiae
Category: Metabolic

Description:
The biosynthesis of cardiolipin (CL) begins in the endoplasmic reticulum. Glycerone phosphate interacts with an NADPH resulting in the release of NADP and glycerol 3-phosphate. Glycerol 3-phosphate reacts with glycerol-3-phosphate O-acyltransferase resulting in the release of 1-acyl-sn-glycerol 3-phosphate (lysophosphatidic acid or LysoPA). The resulting compound reacts with an acyl-CoA via lysophosphatidate acyltransferase, resulting in the release of a phosphatidic acid (PA or 1,2-diacyl-sn-glycerol 3-phosphate). Phosphatidic acid is transported to the mitochondrial outer membrane. Once in, it gets transported into the mitochondrial inner membrane. The phosphatidic acid reacts with cytidine triphosphate through a phosphatidate cytidyltransferase resulting in the release of a CDP-diacylglycerol (CDP-DG). The resulting compound reacts with a glycerol 3-phosphate through a CDP-diacylglycerol-glycerol-3-phosphate 3-phosphatidyltransferase resulting in the release of cytidine monophosphate and phosphatidylglycerophosphate (PGP). PGP reacts with phosphatidylglycerophosphatase GEP4 resulting in the release of phosphatidylglycerol (PG). PG reacts with a CDP-DG through a cardiolipin synthase resulting in the release of CL and cytidine monophosphate. Cardiolipin remodelling begins with the removal of an acyl chain to form 1-monolysocardiolipin (1-MLCL) via the lipase Cld1p. This is followed by the enzyme Taz1p transferring an acyl chain from a phospholipid (e.g. phosphatidylcholine) to reform cardiolipin.

Proteins:
Glycerol-3-phosphate O-acyltransferase 2 (GPT2, P36148); Glycerol-3-phosphate O-acyltransferase 1 (SCT1, P32784); acyl-CoA:lyso-phospholipid acyltransferase (ALE1, Q08548); Probable 1-acyl-sn-glycerol-3-phosphate acyltransferase (SLC1, P33333); Lipase 4 (TGL4, P36165); Lysophosphatidic acid:oleoyl-CoA acyltransferase 1 (LOA1, Q06508); Lipase 5 (TGL5, Q12043); CDP-diacylglycerol--glycerol-3-phosphate 3-phosphatidyltransferase (PGS1, P25578); Phosphatidate cytidylyltransferase, mitochondrial (TAM41, P53230); Phosphatidylglycerophosphatase GEP4, mitochondrial (GEP4, P38812); Protein UPS1, mitochondrial (UPS1, Q05776); Mitochondrial distribution and morphology protein 34 (MDM34, P53083); Phosphatidate cytidylyltransferase (CDS1, P38221); Mitochondrial distribution and morphology protein 35 (MDM35, O60200); Maintenance of mitochondrial morphology protein 1 (MMM1, P41800); Mitochondrial distribution and morphology protein 10 (MDM10, P18409); Mitochondrial distribution and morphology protein 12 (MDM12, Q92328); Cardiolipin synthase (CMP-forming) (CRD1, Q07560); lipase Cldp1 (CENPK1137D_3078, N1P9W4); transacylase Taz1p (CENPK1137D_1833, N1NWI7)

Metabolites:
(2E)-Hexadecenoyl-CoA; 1-MLCL(0:0/16:0/16:0/16:0); 1-palmitoylglycerol 3-phosphate; 2-MLCL(16:0/16:0/16:0/0:0); CDP-DG(15:0/20:1(13Z)); CL(15:0/20:1(13Z)/15:0/20:1(13Z)); Coenzyme A; Cytidine monophosphate; Cytidine triphosphate; Glycerol 3-phosphate; Glycerone phosphate; Hydrogen Ion; NADP; NADPH; PA(15:0/20:1(13Z)); PG(15:0/20:1(13Z)); PGP(15:0/20:1(13Z)); Palmityl-CoA; Phosphate; Pyrophosphate; Water

Reactions:
1. Hydrogen Ion + Glycerone phosphate + NADPH => NADP + Glycerol 3-phosphate
2. (2E)-Hexadecenoyl-CoA + Glycerol 3-phosphate => Coenzyme A + 1-palmitoylglycerol 3-phosphate; catalyst: Glycerol-3-phosphate O-acyltransferase (GPT2, SCT1)
3. Palmityl-CoA + 1-palmitoylglycerol 3-phosphate => Coenzyme A + PA(15:0/20:1(13Z)); catalyst: oleoyl-CoA: lysophosphatidate acyltransferase (LOA1, ALE1, TGL4, SLC1, TGL5)
4. Transport: PA(15:0/20:1(13Z)) [Endoplasmic Reticulum] => PA(15:0/20:1(13Z)) [Mitochondrial Outer Membrane]; transporter: ERMES COMPLEX (MMM1, MDM12, MDM10, MDM34)
5. Transport: PA(15:0/20:1(13Z)) [Mitochondrial Outer Membrane] => PA(15:0/20:1(13Z)) [Inner Membrane]; transporter: Ups1/Mdm35p heterodimer (UPS1, MDM35)
6. PA(15:0/20:1(13Z)) + Cytidine triphosphate + Hydrogen Ion => CDP-DG(15:0/20:1(13Z)) + Pyrophosphate; catalyst: Phosphatidate cytidylyltransferase (CDS1, TAM41); EC 2.7.7.41
7. CDP-DG(15:0/20:1(13Z)) + Glycerol 3-phosphate => Cytidine monophosphate + PGP(15:0/20:1(13Z)) + Hydrogen Ion; catalyst: CDP-diacylglycerol--glycerol-3-phosphate 3-phosphatidyltransferase (PGS1); EC 2.7.8.5
8. Water + PGP(15:0/20:1(13Z)) => PG(15:0/20:1(13Z)) + Phosphate; catalyst: Phosphatidylglycerophosphatase GEP4, mitochondrial (GEP4); EC 3.1.3.27
9. CDP-DG(15:0/20:1(13Z)) + PG(15:0/20:1(13Z)) => Cytidine monophosphate + CL(15:0/20:1(13Z)/15:0/20:1(13Z)) + Hydrogen Ion; catalyst: Cardiolipin synthase (CMP-forming) (CRD1); EC 2.7.8.41
10. CL(15:0/20:1(13Z)/15:0/20:1(13Z)) => CL(15:0/20:1(13Z)/15:0/20:1(13Z)) (the change is not specified)
11. CL(15:0/20:1(13Z)/15:0/20:1(13Z)) => 1-MLCL(0:0/16:0/16:0/16:0); catalyst: lipase Cldp1 (CENPK1137D_3078)
12. 1-MLCL(0:0/16:0/16:0/16:0) => 2-MLCL(16:0/16:0/16:0/0:0)
13. 2-MLCL(16:0/16:0/16:0/0:0) => 2-MLCL(16:0/16:0/16:0/0:0) (the change is not specified)
14. 2-MLCL(16:0/16:0/16:0/0:0) => CL(15:0/20:1(13Z)/15:0/20:1(13Z)); catalyst: transacylase Taz1p (CENPK1137D_1833)